Exchange/demand reaction in Fusobacterium nucleatum subsp. vincentii 3_1_36A2
Subsystem of AGORA 1.03 Fusobacterium nucleatum subsp. vincentii 3_1_36A2, a genome-scale metabolic model of Fusobacterium nucleatum subsp. vincentii 3_1_36A2. It holds 148 reactions and 108 genes.

1. Demand for ATP, Cytosolic (DM_atp_c_)
   ATP + H2O => ADP + H+ + phosphate  (cytosol)

2. DNA replication (dreplication)
   => DNA replication  (cytosol)
   Genes: 68766.4.peg.6 and 68766.4.peg.5 and (68766.4.peg.1427 or 68766.4.peg.1607) and 68766.4.peg.1471 and (68766.4.peg.553 or 68766.4.peg.1691) and 68766.4.peg.1219 and 68766.4.peg.1413 and 68766.4.peg.880 and 68766.4.peg.222 and 68766.4.peg.828 and 68766.4.peg.1172 and 68766.4.peg.1 and 68766.4.peg.378 and (68766.4.peg.760 or 68766.4.peg.710) and (68766.4.peg.1301 or 68766.4.peg.719) and 68766.4.peg.1248 and 68766.4.peg.1978

3. Protein biosynthesis (pbiosynthesis)
   => Protein biosynthesis  (cytosol)
   Genes: 68766.4.peg.660 and 68766.4.peg.1903 and 68766.4.peg.1902 and 68766.4.peg.1907 and 68766.4.peg.1917 and 68766.4.peg.1934 and 68766.4.peg.219 and 68766.4.peg.1905 and 68766.4.peg.1915 and 68766.4.peg.1916 and 68766.4.peg.675 and 68766.4.peg.2134 and 68766.4.peg.774 and 68766.4.peg.607 and 68766.4.peg.9 and 68766.4.peg.1206 and 68766.4.peg.231 and 68766.4.peg.1911 and 68766.4.peg.1866 and 68766.4.peg.239 and 68766.4.peg.1395 and 68766.4.peg.8 and 68766.4.peg.877 and 68766.4.peg.2120 and 68766.4.peg.2027 and 68766.4.peg.1900 and 68766.4.peg.1845 and 68766.4.peg.1675 and 68766.4.peg.1564 and 68766.4.peg.1914 and 68766.4.peg.2168 and 68766.4.peg.1563 and 68766.4.peg.2082 and 68766.4.peg.1718 and 68766.4.peg.1567 and 68766.4.peg.1568 and 68766.4.peg.580 and 68766.4.peg.2064 and 68766.4.peg.1396 and 68766.4.peg.1918 and 68766.4.peg.1936 and 68766.4.peg.55 and 68766.4.peg.1935 and 68766.4.peg.1910 and 68766.4.peg.1909 and 68766.4.peg.53 and 68766.4.peg.230 and 68766.4.peg.1370 and 68766.4.peg.1913 and 68766.4.peg.1908 and 68766.4.peg.1904 and 68766.4.peg.876 and 68766.4.peg.1901 and 68766.4.peg.1676 and 68766.4.peg.820 and 68766.4.peg.606 and 68766.4.peg.93 and 68766.4.peg.878 and 68766.4.peg.2083 and 68766.4.peg.1906 and 68766.4.peg.2029 and 68766.4.peg.1919 and 68766.4.peg.1912 and 68766.4.peg.325 and 68766.4.peg.56 and 68766.4.peg.1394 and 68766.4.peg.380 and 68766.4.peg.2081 and 68766.4.peg.695 and 68766.4.peg.1921 and 68766.4.peg.635 and 68766.4.peg.1397 and 68766.4.peg.2087 and 68766.4.peg.548 and 68766.4.peg.1392 and 68766.4.peg.1208

4. RNA transcription (rtranscription)
   => RNA transcription  (cytosol)
   Genes: 68766.4.peg.509 and 68766.4.peg.1426 and 68766.4.peg.2167 and 68766.4.peg.1393 and 68766.4.peg.741 and 68766.4.peg.1689 and 68766.4.peg.2079 and 68766.4.peg.419 and 68766.4.peg.2080 and 68766.4.peg.929 and 68766.4.peg.81

Boundary reactions, cytosol, leaves the system: 4-Hydroxy-benzyl alcohol; 5-Methylthio-D-ribose; S-Adenosyl-4-methylthio-2-oxobutanoate; Biotin; cardiolipin (tetratetradecanoyl, n-C14:0); cardiolipin (tetrahexadecanoyl, n-C16:0); cardiolipin (tetraoctadecanoyl, n-C18:0); cardiolipin (12-methyl-tetradecanoyl, anteiso-C15); cardiolipin (14-methyl-hexadecanoyl, anteiso-C17); cardiolipin (13-methyl-tetradecanoyl, iso-C15); cardiolipin (14-methyl-pentadecanoyl, iso-C16); cardiolipin (15-methyl-hexadecanoyl, iso-C17); 5-Deoxyadenosine; KDO(2)-lipid IV(A) with laurate.

Boundary reactions, extracellular space, both ways: 1,5-Diaminopentane; 2-Oxobutanoate; 4-Aminobutanoate; acetate; acetoacetate; acetaldehyde; N-acetyl-D-glucosamine; Adenine; L-alanine; L-alanyl-L-aspartate; L-alanyl-L-glutamine; L-alanyl-L-glutamate; L-alanylglycine; L-alanyl-L-histidine; L-alanyl-L-leucine; L-alanyl-L-threonine; Arbutin; L-argininium(1+); L-asparagine; L-aspartate(1-); Biotin; butanol; butyrate; calcium(2+); Cadmium; L-cysteinylglycine; Citrate; Chloride; carbon dioxide; Co2+; chromate; cytosine; Cu2+; L-cysteine; Cytidine; 2-deoxyadenosine; laurate; Deoxyguanosine; 2-deoxy-D-ribose; etha; ethanol; Fe2+; Fe3+; Formate; D-Fructose; D-Galactose; galactitol; D-Glucosamine; glycolaldehyde; D-glucose; L-glutamine; L-glutamate(1-); Glutarate; Glycine; Glycyl-L-asparagine; Glycyl-L-aspartate; Glycerol; Gly-Cys; Glycyl-L-glutamine; Glycyl-L-glutamate; Glycylleucine; Glycyl-L-methionine; Glycylphenylalanine; Glycylproline; Glycyl-L-tyrosine; Guanine; proton; Water; Hydrogen sulfide; Hexadecanoate (n-C16:0); Hg2+; L-histidine; Hypoxanthine; L-isoleucine; Indole; potassium; (R)-lactate; L-leucine; L-lysinium(1+); Maltose; D-Mannose; D-Methionine; L-methionine; L-methionyl-L-alanine; L-methionine-R-sulfoxide; L-Methionine Sulfoxide; magnesium; Mn2+; D-Mannitol; Menaquinone 8; Sodium; Nicotinate; Ammonium; O2; octadecanoate (n-C18:0); Ornithine; Lead; L-phenylalanine; Protoheme; hydrogenphosphate; (R)-Pantothenate; propionate; L-proline; Putrescine; pyruvate; D-ribose; Salicin; D-glucitol; L-serine; Siroheme; sulfate; Spermidine; Succinate; Sucrose; Thiamin; L-threonine; Thymidine; Trehalose; L-tryptophan; tetradecanoate (n-C14:0); L-tyrosine; uracil; Urea; Uridine; L-valine; Zinc.

Boundary reactions, cytosol, both ways: Produced biomass; 5,6-Dimethylbenzimidazole; Reduced glutathione; Sulfur.

Genes: 68766.4.peg.6, 68766.4.peg.5, 68766.4.peg.1427, 68766.4.peg.1607, 68766.4.peg.1471, 68766.4.peg.553, 68766.4.peg.1691, 68766.4.peg.1219, 68766.4.peg.1413, 68766.4.peg.880, 68766.4.peg.222, 68766.4.peg.828, 68766.4.peg.1172, 68766.4.peg.1, 68766.4.peg.378, 68766.4.peg.760, 68766.4.peg.710, 68766.4.peg.1301, 68766.4.peg.719, 68766.4.peg.1248, 68766.4.peg.1978, 68766.4.peg.660, 68766.4.peg.1903, 68766.4.peg.1902, 68766.4.peg.1907, 68766.4.peg.1917, 68766.4.peg.1934, 68766.4.peg.219, 68766.4.peg.1905, 68766.4.peg.1915, 68766.4.peg.1916, 68766.4.peg.675, 68766.4.peg.2134, 68766.4.peg.774, 68766.4.peg.607, 68766.4.peg.9, 68766.4.peg.1206, 68766.4.peg.231, 68766.4.peg.1911, 68766.4.peg.1866, 68766.4.peg.239, 68766.4.peg.1395, 68766.4.peg.8, 68766.4.peg.877, 68766.4.peg.2120, 68766.4.peg.2027, 68766.4.peg.1900, 68766.4.peg.1845, 68766.4.peg.1675, 68766.4.peg.1564, 68766.4.peg.1914, 68766.4.peg.2168, 68766.4.peg.1563, 68766.4.peg.2082, 68766.4.peg.1718, 68766.4.peg.1567, 68766.4.peg.1568, 68766.4.peg.580, 68766.4.peg.2064, 68766.4.peg.1396, 68766.4.peg.1918, 68766.4.peg.1936, 68766.4.peg.55, 68766.4.peg.1935, 68766.4.peg.1910, 68766.4.peg.1909, 68766.4.peg.53, 68766.4.peg.230, 68766.4.peg.1370, 68766.4.peg.1913, 68766.4.peg.1908, 68766.4.peg.1904, 68766.4.peg.876, 68766.4.peg.1901, 68766.4.peg.1676, 68766.4.peg.820, 68766.4.peg.606, 68766.4.peg.93, 68766.4.peg.878, 68766.4.peg.2083, 68766.4.peg.1906, 68766.4.peg.2029, 68766.4.peg.1919, 68766.4.peg.1912, 68766.4.peg.325, 68766.4.peg.56, 68766.4.peg.1394, 68766.4.peg.380, 68766.4.peg.2081, 68766.4.peg.695, 68766.4.peg.1921, 68766.4.peg.635, 68766.4.peg.1397, 68766.4.peg.2087, 68766.4.peg.548, 68766.4.peg.1392, 68766.4.peg.1208, 68766.4.peg.509, 68766.4.peg.1426, 68766.4.peg.2167, 68766.4.peg.1393, 68766.4.peg.741, 68766.4.peg.1689, 68766.4.peg.2079, 68766.4.peg.419, 68766.4.peg.2080, 68766.4.peg.929, 68766.4.peg.81